iCN718 strain model 470.3357: Tyrosine metabolism
Organism: Acinetobacter baumannii strain 470.3357
17 reactions and 38 genes.

- 5-Carboxymethyl-2-hydroxymuconate -> 5-Carboxy-2-oxohept-3-enedioate in the cytosol. 5 carboxymethyl 2 hydroxymuconate delta isomerase (EC 5.3.3.10), encoded by ABAYE1465.
- 4 Maleylacetoacetate C8H6O6 -> 4 Fumarylacetoacetate C8H6O6 in the cytosol. Maleylacetoacetate isomerase (EC 5.2.1.2), encoded by ABAYE0067.
- 4 Fumarylacetoacetate C8H6O6 + H2O <-> Acetoacetate + Fumarate + H+ in the cytosol. Fumarylacetoacetase (EC 3.7.1.2), encoded by ABAYE0068.
- 3,4-Dihydroxymandelaldehyde + H+ + NADH <-> 3,4-Dihydroxyphenylethyleneglycol + NAD+ in the cytosol. 3,4-Dihydroxyphenylethyleneglycol NAD+ oxidoreductase (EC 1.1.1.1), encoded by ABAYE0763 or ABAYE1463 or ABAYE1522 or ABAYE1861 or p2ABAYE0004 or p3ABAYE0020 or p3ABAYE0024.
- 2-Oxoglutarate + L-Tyrosine <-> 3-(4-Hydroxyphenyl)pyruvate + L-Glutamate in the cytosol. Tyrosine transaminase (EC 2.6.1.1, 2.6.1.5, 2.6.1.57), encoded by ABAYE3130 or ABAYE3795 or ABAYE0951.
- 3-(4-Hydroxyphenyl)pyruvate + O2 -> CO2 + Homogentisate in the cytosol. 4 Hydroxyphenylpyruvateoxygen oxidoreductase (EC 1.13.11.27), encoded by ABAYE0064.
- Homogentisate + NADPH + O2 <-> CO2 + Genald + NADP+ in the cytosol. HGENT, no gene assigned.
- NADH + O2 + Tyramine <-> Dopamine + NAD+ in the cytosol. FBFM2, encoded by ABAYE0129 or ABAYE0435 or ABAYE2606 or ABAYE2614.
- Dopamine + O2 <-> 3,4-Dihydroxyphenylacetaldehyde + Hydrogen peroxide + Ammonium in the cytosol. CAOPT3, encoded by tynA.
- 2-L-Carboxy-2,3-dihydroindole-5,6-quinone + H+ <-> CO2 + Dopamine in the cytosol. DPCHR, encoded by ABAYE1027.
- CO2 + Dopamine <-> Dhi562 in the cytosol. DHI56, no gene assigned.
- 4-Hydroxyphenylacetaldehyde + NADPH + O2 <-> S)-4-Hydroxymandelonitrile + NADP+ in the cytosol. FBFM3, encoded by ABAYE0129 or ABAYE0435 or ABAYE2606 or ABAYE2614.
- H2O + H+ + 3-hydroxyphenylacetate + NADH + O2 <-> 3-4-Dihydroxyphenylacetate + NAD+ in the cytosol. FLAVO2, encoded by ABAYE3078.
- 4-Hydroxyphenylacetate + H+ + NADH + O2 <-> 3-4-Dihydroxyphenylacetate + H2O + NAD+ in the cytosol. 4 hydroxyphenylacetate 3 monooxygenase nadh (EC 1.14.14.9), encoded by ABAYE3078.
- O2 + Tyramine <-> 4-Hydroxyphenylacetate + Hydrogen peroxide + Ammonium in the cytosol. CAOPT2, encoded by tynA.
- N-methyltyraminium + S-Adenosyl-L-methionine <-> Hordenine + S-Adenosyl-L-homocysteine in the cytosol. OMP, encoded by ABAYE0624 or ABAYE2481 or ABAYE2566 or ABAYE2771 or ABAYE2871.
- Glycine + 4 Hydroxyphenylacetyl CoA C29H42N7O18P3S <-> CoA + 4-Hydroxyphenylacetylglycine in the cytosol. BKCT, encoded by ABAYE0497 or ABAYE0625 or ABAYE1513 or ABAYE1675 or ABAYE1715 or ABAYE2153 or ABAYE2367 or ABAYE2457 or ABAYE2483 or ABAYE3572 or ABAYE3588 or ABAYE3697.

Genes: ABAYE1465, ABAYE0067, ABAYE0763, ABAYE1463, ABAYE1522, ABAYE1861, p2ABAYE0004, p3ABAYE0020, p3ABAYE0024, ABAYE3078, ABAYE3130, ABAYE3795, ABAYE0951, ABAYE0068, ABAYE0064, ABAYE0129, ABAYE0435, ABAYE2606, ABAYE2614, tynA, ABAYE0624, ABAYE2481, ABAYE2566, ABAYE2771, ABAYE2871, ABAYE0497, ABAYE0625, ABAYE1513, ABAYE1675, ABAYE1715, ABAYE2153, ABAYE2367, ABAYE2457, ABAYE2483, ABAYE3572, ABAYE3588, ABAYE3697, ABAYE1027